Methionine and cysteine metabolism in Enterococcus faecalis UAA1489
Subsystem of AGORA2 Enterococcus faecalis UAA1489, a genome-scale metabolic model of Enterococcus faecalis UAA1489, version 2.01. It holds 11 reactions and 16 genes.

1. S-adenosylhomocysteine nucleosidase reversible (AHCYSNS_r), EC 3.2.2.9
   S-Adenosyl-L-homocysteine + H2O <=> Adenine + S-Ribosyl-L-homocysteine  (cytosol)
   Genes: UA9_RS17120 and UA9_RS17120

2. S-ribosylhomocysteine cleavage enzyme (RHCCE), EC 4.4.1.21
   S-Ribosyl-L-homocysteine => 4,5-dihydroxy-2,3-pentanedione + L-homocysteine  (cytosol)
   Genes: UA9_RS09820

3. Cystathionine Beta-Synthase (CYSTS), EC 4.2.1.22
   L-homocysteine + L-serine => L-cystathionine + H2O  (cytosol)
   Genes: 1158976.3.1557_5.peg or 1158976.3.372_8.peg

4. Cystathionine G-Lyase (CYSTGL), EC 4.4.1.1
   L-cystathionine + H2O => 2-Oxobutanoate + L-cysteine + Ammonium  (cytosol)
   Genes: UA9_RS05830

5. Cysteine Desulfhydrase (CYSDS), EC 4.4.1.1
   L-cysteine + H2O => Hydrogen sulfide + Ammonium + Pyruvate  (cytosol)
   Genes: UA9_RS05830 or (UA9_RS17805 or UA9_RS20080)

6. cysteine synthase (CYSS), EC 2.5.1.47
   O-Acetyl-L-serine + Hydrogen sulfide => Acetate + L-cysteine + H+  (cytosol)
   Genes: 1158976.3.1557_5.peg or 1158976.3.372_8.peg

7. cysteine synthase (Thiosulfate) (CYSS3r), EC 2.5.1.47
   O-Acetyl-L-serine + Reduced thioredoxin + thiosulfate(2-) <=> Acetate + L-cysteine + H+ + Sulfite + Oxidized thioredoxin  (cytosol)
   Genes: UA9_RS11785

8. L-methionine-S-oxide reductase, reversible (METSOXR1r), EC 1.8.4.13, 1.8.4.14
   L-Methionine Sulfoxide + Reduced thioredoxin <=> H2O + L-methionine + Oxidized thioredoxin  (cytosol)
   Genes: UA9_RS12575

9. Methionine Adenosyltransferase (METAT), EC 2.5.1.6
   ATP + H2O + L-methionine => S-Adenosyl-L-methionine + phosphate + Diphosphate  (cytosol)
   Genes: UA9_RS07850

10. Serine acetyltransferase (EC 2.3.1.30) (SERATi)
   Acetyl-CoA + L-serine => O-Acetyl-L-serine + CoA  (cytosol)
   Genes: 1158976.3.1113_3.peg or 1158976.3.86_1.peg

11. L-Serine Ammonia-Lyase Ec:4.3.1.17 (r0060)
   L-serine => Ammonium + Pyruvate  (cytosol)
   Genes: (UA9_RS17235 or UA9_RS04790) and (UA9_RS17240 or UA9_RS04795)

Genes: UA9_RS17120, UA9_RS05830, UA9_RS17805, UA9_RS20080, 1158976.3.1557_5.peg, 1158976.3.372_8.peg, UA9_RS11785, UA9_RS07850, UA9_RS12575, UA9_RS09820, 1158976.3.1113_3.peg, 1158976.3.86_1.peg, UA9_RS17235, UA9_RS04790, UA9_RS17240, UA9_RS04795